AGORA 1.03 Eubacterium hallii L2-7, a genome-scale metabolic model of Eubacterium hallii L2-7: subsystems with one or two reactions

1. 4 hydroxybenzoate carboxy lyase phenol forming
   4-hydroxybenzoate + H+ <=> CO2 + Phenol  (cytosol)
   Genes: g.1364.peg.2384
Subsystem: Aminobenzoate degradation

1. Aminobutyraldehyde Dehydrogenase, EC 1.2.1.-, 1.2.1.19, 1.2.1.3
   4-Aminobutanal + H2O + NAD+ => 4-Aminobutanoate + 2 H+ + NADH  (cytosol)
   Genes: g.1364.peg.1296
2. Aspartate 1-Decarboxylase, EC 4.1.1.11, 4.1.1.15
   L-aspartate(1-) + H+ => beta-alanine + CO2  (cytosol)
   Genes: g.1364.peg.1032 or g.1364.peg.2290
Subsystem: beta-Alanine metabolism

1. Alanyl Aminopeptidase (Cys-Gly), EC 3.4.11.1, 3.4.11.2, 3.4.11.23
   L-cysteinylglycine + H2O => L-cysteine + Glycine  (cytosol)
   Genes: (g.1364.peg.1960 or g.1364.peg.2430) or g.1364.peg.1128 or g.1364.peg.2864
Subsystem: Glutathione metabolism

1. 4-carboxymuconolactone decarboxylase, EC 4.1.1.44
   2-Carboxy-2,5-dihydro-5-oxofuran-2-acetate + H+ => 5-Oxo-4,5-dihydrofuran-2-acetate + CO2  (cytosol)
   Genes: g.1364.peg.1548
Subsystem: Benzoate degradation

1. Glucose-1-Phosphate Thymidylyltransferase, EC 2.7.7.24
   dTTP + D-Glucose 1-phosphate + H+ => dTDP-glucose(2-) + Diphosphate  (cytosol)
   Genes: g.1364.peg.1405 or g.1364.peg.1159
2. DTDPglucose 4, 6-Dehydratase, EC 4.2.1.46
   dTDP-glucose(2-) => dTDP-4-dehydro-6-deoxy-alpha-D-glucose(2-) + H2O  (cytosol)
   Genes: g.1364.peg.2013 or g.1364.peg.1236
Subsystem: Nucleotide sugar metabolism

1. galactarate dehydratase, EC 4.2.1.42
   D-Galactarate => 5-Dehydro-4-deoxy-D-glucarate + H2O  (cytosol)
   Genes: g.1364.peg.2013 or g.1364.peg.1236
Subsystem: Ascorbate and aldarate metabolism

1. glutamyl-tRNA reductase, EC 1.2.1.70
   L-Glutamyl-tRNA(Glu) + H+ + NADPH => L-Glutamate 1-semialdehyde + NADP+ + tRNA (Glu)  (cytosol)
   Genes: g.1364.peg.1361
2. Glutamyl-tRNA synthetase, EC 6.1.1, 6.1.1.17, 6.1.1.24
   ATP + L-glutamate(1-) + tRNA (Glu) => AMP + L-Glutamyl-tRNA(Glu) + Diphosphate  (cytosol)
   Genes: g.1364.peg.2726
Subsystem: tRNA Charging

1. GTP Cyclohydrolase I, EC 3.5.4.16
   GTP + H2O => 7,8-dihydroneopterin 3-triphosphate(4-) + Formate + H+  (cytosol)
   Genes: g.1364.peg.2892
Subsystem: Tetrahydrobiopterin metabolism

1. Carboxylic Acid Dissociation
   CO2 + H2O <=> H+ + Bicarbonate  (cytosol)
Subsystem: Miscellaneous

1. Isopentenyl-Diphosphate D-Isomerase, EC 5.3.3.2
   Isopentenyl diphosphate <=> Dimethylallyl diphosphate  (cytosol)
   Genes: g.1364.peg.2764
Subsystem: Squalene and cholesterol synthesis

1. 3-deoxy-manno-octulosonate cytidylyltransferase, EC 2.7.7.38
   CTP + 3-Deoxy-D-manno-2-octulosonate => CMP-3-deoxy-D-manno-octulosonate + Diphosphate  (cytosol)
   Genes: g.1364.peg.229
2. dTDP-4-dehydrorhamnose reductase, reversible
   dTDP-4-dehydro-6-deoxy-L-mannose(2-) + H+ + NADPH <=> dTDP-L-rhamnose + NADP+  (cytosol)
   Genes: g.1364.peg.2363 or g.1364.peg.2363
Subsystem: Lipopolysaccharide biosynthesis

1. 3-Sulfoalanine Carboxy-Lyase, EC 4.1.1.15, 4.1.1.29
   L-cysteate(1-) + H+ => CO2 + Taurine  (cytosol)
   Genes: g.1364.peg.2290
Subsystem: Taurine and hypotaurine metabolism

1. Nitrogenase
   16 ATP + 8 Reduced ferredoxin + 16 H2O + 2 Nitrogen => 16 ADP + 8 Oxidized ferredoxin + 2 Hydrogen + 12 H+ + 4 Ammonium + 16 phosphate  (cytosol)
   Genes: g.1364.peg.2064
Subsystem: Nitrogen metabolism

1. Inorganic Diphosphatase, EC 3.6.1.1
   H2O + Diphosphate => H+ + 2 phosphate  (cytosol)
   Genes: g.1364.peg.1433
Subsystem: Oxidative phosphorylation

1. Sedoheptulose 1,7-bisphosphate 1-phosphohydrolase
   H2O + Sedoheptulose 1,7-bisphosphate => phosphate + Sedoheptulose 7-phosphate  (cytosol)
   Genes: g.1364.peg.27 or g.1364.peg.1125
Subsystem: Carbon fixation in photosynthetic organisms

1. Selenophosphate Synthase, EC 2.7.9.3
   ATP + H2O + Selenide => AMP + phosphate + Selenophosphate  (cytosol)
   Genes: g.1364.peg.2289
Subsystem: Selenoamino acid metabolism

1. hydrogen peroxide reductase (thioredoxin), EC 1.11.1.15, 1.11.1.16
   Hydrogen peroxide + Reduced thioredoxin => 2 H2O + Oxidized thioredoxin  (cytosol)
   Genes: g.1364.peg.2127 or g.1364.peg.2576 or g.1364.peg.2515 or g.1364.peg.1425 or g.1364.peg.374
Subsystem: ROS detoxification